Cardiolipin Biosynthesis CL(11:0/20:0/i-20:0/22:0) (SMP0185527)

Organism: Homo sapiens
Category: Metabolite Pathway / Metabolic

Description:
Cardiolipin (CL) is an important component of the inner mitochondrial membrane where it constitutes about 20% of the total lipid composition. It is essential for the optimal function of numerous enzymes that are involved in mitochondrial energy metabolism (Wikipedia). Cardiolipin biosynthesis occurs mainly in the mitochondria, but there also exists an alternative synthesis route for CDP-diacylglycerol that takes place in the endoplasmic reticulum. This second route may supplement this pathway. All membrane-localized enzymes are coloured dark green in the image. First, dihydroxyacetone phosphate (or glycerone phosphate) from glycolysis is used by the cytosolic enzyme glycerol-3-phosphate dehydrogenase [NAD(+)] to synthesize sn-glycerol 3-phosphate. Second, the mitochondrial outer membrane enzyme glycerol-3-phosphate acyltransferase esterifies an acyl-group to the sn-1 position of sn-glycerol 3-phosphate to form 1-acyl-sn-glycerol 3-phosphate (lysophosphatidic acid or LPA). Third, the enzyme 1-acyl-sn-glycerol-3-phosphate acyltransferase converts LPA into phosphatidic acid (PA or 1,2-diacyl-sn-glycerol 3-phosphate) by esterifying an acyl-group to the sn-2 position of the glycerol backbone. PA is then transferred to the inner mitochondrial membrane to continue cardiolipin synthesis. Fourth, magnesium-dependent phosphatidate cytidylyltransferase catalyzes the conversion of PA into CDP-diacylglycerol. Fifth, CDP-diacylglycerol--glycerol-3-phosphate 3-phosphatidyltransferase synthesizes phosphatidylglycerophosphate (PGP). Sixth, phosphatidylglycerophosphatase and protein-tyrosine phosphatase dephosphorylates PGP to form phosphatidylglycerol (PG). Last, cardiolipin synthase catalyzes the synthesis of cardiolipin by transferring a phosphatidyl group from a second CDP-diacylglycerol to PG. It requires a divalent metal cation cofactor.

References:
PMID 16678169, PMID 21173190, PMID 22409430, PMID 18238778, PMID 24549054, PMID 7772607, PMID 14702039, PMID 17974005